A KEGG organism pathway
Organism: Streptomyces sp. RPA4-5 (Prokaryotes > Bacteria > Actinomycetota > Streptomyces)
Genes are placed on KEGG's reference pathway by orthology. The organism may not use every step.
Only part of this genome's gene assignments is listed here.

Reactions
* Urea => CO2. Urea + H2O <=> CO2 + 2 Ammonia (R00131, EC 3.5.1.5). Catalysed by urease subunit alpha: HEP86_28535, HEP86_32480, HEP86_37535; urease subunit beta: ureB (HEP86_32485), HEP86_37530; urease subunit gamma: ureA (HEP86_32490), HEP86_37525; urease subunit gamma/beta: ureA (HEP86_28530).
* Urea => HCO3-. Urea + 2 H2O <=> HCO3- + 2 Ammonia (R13420, EC 3.5.1.5). Catalysed by urease subunit alpha: HEP86_28535, HEP86_32480, HEP86_37535; urease subunit beta: ureB, HEP86_37530; urease subunit gamma: ureA, HEP86_37525; urease subunit gamma/beta: ureA.

Name of this pathway: Atrazine degradation - Streptomyces sp. RPA4-5
KEGG pathway srpa00791
Class: Metabolism > Xenobiotics biodegradation and metabolism
